One carbon pool by folate in Rhodobacter sphaeroides (strain ATCC 17023 / 2.4.1 / NCIB 8253 / DSM 158)
Subsystem of Path2Models BMID000000140612, a genome-scale metabolic model of Rhodobacter sphaeroides (strain ATCC 17023 / 2.4.1 / NCIB 8253 / DSM 158). It holds 26 reactions and 30 genes.
The model assigns no subsystems; reactions are grouped by the KEGG pathway of their KEGG reaction, so a group may be only a fragment of its pathway. Arrows are two-way because the pipeline did not curate directions.

1. 5,10-Methylenetetrahydrofolate:dUMP C-methyltransferase, EC 2.1.1.45
   (6R)-5,10-methylenetetrahydrofolate + dUMP ⇌ dTMP + dihydrofolate(2-)  (intracellular)
   Genes: RSP_0390 or MetaCyc_GJAS_2050_MONOMER

2. 5,6,7,8-tetrahydrofolate:NAD+ oxidoreductase, EC 1.5.1.3
   H(+) + NADH(2-) + dihydrofolate(2-) ⇌ (6S)-5,6,7,8-tetrahydrofolate + NAD(+)  (intracellular)
   Genes: RSP_0389

3. dihydrofolate:NAD+ oxidoreductase, EC 1.5.1.3
   H(+) + NADH(2-) + folate ⇌ dihydrofolate(2-) + NAD(+)  (intracellular)
   Genes: RSP_0389

4. 5,6,7,8-tetrahydrofolate:NADP+ oxidoreductase, EC 1.5.1.3
   H(+) + dihydrofolate(2-) + NADPH ⇌ NADP(+) + (6S)-5,6,7,8-tetrahydrofolate  (intracellular)
   Genes: RSP_0389 or MetaCyc_GJAS_2049_MONOMER

5. dihydrofolate:NADP+ oxidoreductase, EC 1.5.1.3
   H(+) + NADPH + folate ⇌ dihydrofolate(2-) + NADP(+)  (intracellular)
   Genes: RSP_0389

6. 5-methyltetrahydrofolate:NADP+ oxidoreductase, EC 1.5.1.20, 1.7.99.5
   H(+) + (6R)-5,10-methylenetetrahydrofolate + NADPH ⇌ 5-methyltetrahydrofolate(2-) + NADP(+)  (intracellular)
   Genes: RSP_2172 or RSP_2769

7. 5-Methyltetrahydrofolate:L-homocysteine S-methyltransferase, EC 2.1.1.13, 2.1.1.14
   L-methionine zwitterion + (6S)-5,6,7,8-tetrahydrofolate ⇌ homocysteine zwitterion + 5-methyltetrahydrofolate(2-)  (intracellular)
   Genes: RSP_2124 or RSP_2768 or RSP_3346 or RSP_3347 or MetaCyc_GJAS_3474_MONOMER or MetaCyc_GJAS_3475_MONOMER or MetaCyc_GJAS_731_MONOMER

8. 5-methyltetrahydrofolate:NAD+ oxidoreductase, EC 1.5.1.20
   H(+) + NADH(2-) + (6R)-5,10-methylenetetrahydrofolate ⇌ 5-methyltetrahydrofolate(2-) + NAD(+)  (intracellular)
   Genes: RSP_2172 or RSP_2769 or MetaCyc_GJAS_1390_MONOMER or MetaCyc_GJAS_778_MONOMER

9. 5-methyltetrahydrofolate:ferredoxin oxidoreductase, EC 1.5.7.1
   2 H(+) + 2 reduced ferredoxin + (6R)-5,10-methylenetetrahydrofolate ⇌ 2 oxidized ferredoxin + 5-methyltetrahydrofolate(2-)  (intracellular)
   Genes: RSP_2172 or RSP_2769 or MetaCyc_GJAS_1390_MONOMER

10. Trimethylsulfonium:tetrahydrofolate N-methyltransferase, EC 2.1.1.19
   H(+) + 5-methyltetrahydrofolate(2-) + dimethyl sulfide ⇌ trimethylsulfonium + (6S)-5,6,7,8-tetrahydrofolate  (intracellular)

11. 10-Formyltetrahydrofolate:5'-phosphoribosylglycinamide formyltransferase, EC 2.1.2.2
   H(+) + N(2)-formyl-N(1)-(5-phospho-D-ribosyl)glycinamide(2-) + (6S)-5,6,7,8-tetrahydrofolate ⇌ 10-formyltetrahydrofolate(2-) + N(1)-(5-phospho-D-ribosyl)glycinamide(1-)  (intracellular)
   Genes: RSP_1970 or RSP_0663 or RSP_1100 or MetaCyc_GJAS_569_MONOMER

12. 10-Formyltetrahydrofolate:5'-phosphoribosyl-5-amino-4-imidazolecarboxamide formyltransferase, EC 2.1.2.3
   10-formyltetrahydrofolate(2-) + 5-amino-1-(5-phospho-D-ribosyl)imidazole-4-carboxamide(2-) ⇌ 5-formamido-1-(5-phospho-D-ribosyl)imidazole-4-carboxamide(2-) + (6S)-5,6,7,8-tetrahydrofolate  (intracellular)
   Genes: RSP_1100 or RSP_0663 or RSP_1970 or MetaCyc_GJAS_2782_MONOMER

13. 5,10-Methylenetetrahydrofolate:glycine hydroxymethyltransferase, EC 2.1.2.1
   (6R)-5,10-methylenetetrahydrofolate + H2O + glycine ⇌ L-serine + (6S)-5,6,7,8-tetrahydrofolate  (intracellular)
   Genes: RSP_0823 or RSP_2193 or MetaCyc_GJAS_2494_MONOMER

14. S-aminomethyldihydrolipoylprotein:(6S)-tetrahydrofolate aminomethyltransferase (ammonia-forming), EC 2.1.2.10
   NH4(+) + dihydrolipoylprotein + (6R)-5,10-methylenetetrahydrofolate ⇌ (6S)-5,6,7,8-tetrahydrofolate + S(8)-aminomethyldihydrolipoylprotein  (intracellular)
   Genes: RSP_2193 or RSP_0823

15. 10-Formyltetrahydrofolate amidohydrolase, EC 3.5.1.10
   H2O + 10-formyltetrahydrofolate(2-) ⇌ H(+) + formate + (6S)-5,6,7,8-tetrahydrofolate  (intracellular)
   Genes: RSP_0944 or MetaCyc_GJAS_2620_MONOMER

16. Formate:tetrahydrofolate ligase (ADP-forming), EC 3.5.4.9, 6.3.4.3
   ATP + formate + (6S)-5,6,7,8-tetrahydrofolate ⇌ 10-formyltetrahydrofolate(2-) + ADP + phosphate  (intracellular)
   Genes: RSP_0663 or RSP_1100 or RSP_1970 or MetaCyc_GJAS_2327_MONOMER

17. 5,10-Methenyltetrahydrofolate 5-hydrolase (decyclizing), EC 3.5.4.9, 6.3.4.3
   H2O + (6R)-5,10-methenyltetrahydrofolate ⇌ H(+) + 10-formyltetrahydrofolate(2-)  (intracellular)
   Genes: RSP_0661 or MetaCyc_GJAS_2325_MONOMER

18. 10-Formyltetrahydrofolate:L-methionyl-tRNA N-formyltransferase, EC 2.1.2.9
   (6S)-5,6,7,8-tetrahydrofolate + N-formylmethionyl-tRNA(fMet) ⇌ 10-formyltetrahydrofolate(2-) + Met-tRNA(Met)  (intracellular)
   Genes: RSP_0875

19. R04326, EC 2.1.2.2
   H2O + N(1)-(5-phospho-D-ribosyl)glycinamide(1-) + (6R)-5,10-methenyltetrahydrofolate ⇌ 2 H(+) + N(2)-formyl-N(1)-(5-phospho-D-ribosyl)glycinamide(2-) + (6S)-5,6,7,8-tetrahydrofolate  (intracellular)
   Genes: RSP_1970

20. 5,6,7,8-tetrahydrofolate:NAD+ oxidoreductase, EC 1.5.1.3
   2 H(+) + 2 NADH(2-) + folate ⇌ (6S)-5,6,7,8-tetrahydrofolate + 2 NAD(+)  (intracellular)
   Genes: RSP_0389

21. 5,10-methylenetetrahydrofolate:NAD+ oxidoreductase, EC 1.5.1.15, 1.5.1.5
   (6R)-5,10-methylenetetrahydrofolate + NAD(+) ⇌ NADH(2-) + (6R)-5,10-methenyltetrahydrofolate  (intracellular)
   Genes: RSP_0661 or MetaCyc_GJAS_2325_MONOMER

22. 5,10-methylenetetrahydrofolate:NADP+ oxidoreductase, EC 1.5.1.5
   (6R)-5,10-methylenetetrahydrofolate + NADP(+) ⇌ (6R)-5,10-methenyltetrahydrofolate + NADPH  (intracellular)
   Genes: RSP_0661 or MetaCyc_GJAS_2325_MONOMER

23. 5-Formyltetrahydrofolate cyclo-ligase (ADP-forming), EC 6.3.3.2
   H(+) + ATP + 5-Formyltetrahydrofolate ⇌ H(+) + (6R)-5,10-methenyltetrahydrofolate + ADP + phosphate  (intracellular)
   Genes: RSP_1898

24. S-Aminomethyldihydrolipoylprotein:(6S)-tetrahydrofolate aminomethyltransferase (ammonia-forming), EC 2.1.2.10
   H2O + (6R)-5,10-methenyltetrahydrofolate ⇌ H(+) + 5-Formyltetrahydrofolate  (intracellular)
   Genes: RSP_2193

25. 5,6,7,8-tetrahydrofolate:NADP+ oxidoreductase, EC 1.5.1.3
   2 H(+) + 2 NADPH + folate ⇌ 2 NADP(+) + (6S)-5,6,7,8-tetrahydrofolate  (intracellular)
   Genes: RSP_0389

26. 5,10-Methylenetetrahydrofolate:D-alanine 2-hydroxymethyltransferase, EC 2.1.2.7
   D-alanine zwitterion + (6R)-5,10-methylenetetrahydrofolate + H2O ⇌ 2-methylserine zwitterion + (6S)-5,6,7,8-tetrahydrofolate  (intracellular)
   Genes: RSP_0823 or RSP_2193

Genes: RSP_1970, RSP_0663, RSP_1100, MetaCyc_GJAS_569_MONOMER, MetaCyc_GJAS_2782_MONOMER, RSP_0390, MetaCyc_GJAS_2050_MONOMER, RSP_0823, RSP_2193, MetaCyc_GJAS_2494_MONOMER, RSP_2124, RSP_2768, RSP_3346, RSP_3347, MetaCyc_GJAS_3474_MONOMER, MetaCyc_GJAS_3475_MONOMER, MetaCyc_GJAS_731_MONOMER, RSP_0944, MetaCyc_GJAS_2620_MONOMER, RSP_0389, MetaCyc_GJAS_2049_MONOMER, RSP_2172, RSP_2769, MetaCyc_GJAS_1390_MONOMER, MetaCyc_GJAS_778_MONOMER, RSP_0661, MetaCyc_GJAS_2325_MONOMER, RSP_1898, RSP_0875, MetaCyc_GJAS_2327_MONOMER